One subsystem of Leaf220 (apachecolab/GEM-Generation-Pipeline), a genome-scale metabolic model of an organism or community that the file does not name: 3 reactions and 3 genes.

reaction | equation | compartment | EC | gene rule | PMID
Cyanate aminohydrolase | Cyanate + 3 H+ + Bicarbonate => 2 CO_2 + Ammonium | cytosol | 4.2.1.104 | WP_055841738.1 | -
Nitrate reductase (Menaquinol-8) | 2 H+ [cytosol] + Menaquinol 8 [cytosol] + Nitrate [cytosol] => H_2O [cytosol] + 2 H+ [extracellular space] + Menaquinone 8 [cytosol] + Nitrite [cytosol] | several | - | WP_055833261.1 | -
Ureidoglycolate hydrolase | H_2O + 2 H+ + (-)-Ureidoglycolate => CO_2 + Glyoxylate + 2 Ammonium | cytosol | 3.5.1.116, 3.5.3.19 | WP_055836505.1 | -

Subsystem: Nitrogen metabolism